AGORA2 Enterococcus faecalis TX0635 WH245: Glycerophospholipid metabolism (part 1 of 2)
Organism: Enterococcus faecalis TX0635 WH245
156 reactions and 20 genes.

1. 14-methyl-hexa-decanoyl-ACP[acyl-carrier-protein] transferase, EC 2.3.1.180
   14-methyl-hexa-decanoyl-ACP + CoA <-> acyl carrier protein + fa12coa,Anteiso-C17:0 CoA Anteisoheptadecanoyl-CoA  (cytosol)
   Genes: UMA_RS19760
   MetaNetX MNXR53361

2. 2-methylbutanoyl-CoA[acyl-carrier-protein] transferase, EC 2.3.1.180
   2-methylbutanoyl-CoA(4-) + acyl carrier protein <-> 2-methylbutanoyl-ACP,2-methylbutyryl-ACP + CoA  (cytosol)
   Genes: UMA_RS19760
   MetaNetX MNXR53357

3. 12-methyl-tetra-decanoyl-ACP[acyl-carrier-protein] transferase, EC 2.3.1.180
   12-methyl-tetra-decanoyl-ACP + CoA <-> acyl carrier protein + fa4coa,Anteiso-C15:0 CoA Anteisopentadecanoyl-CoA  (cytosol)
   Genes: UMA_RS19760
   MetaNetX MNXR53360

4. 2-methylpropionyl-CoA[acyl-carrier-protein] transferase, EC 2.3.1.180
   acyl carrier protein + isobutyryl-CoA(4-) <-> 2-methylpropionyl-ACP,isobutyryl-ACP + CoA  (cytosol)
   Genes: UMA_RS19760
   MetaNetX MNXR53359

5. 14-methyl-pentadecanoyl-ACP[acyl-carrier-protein] transferase, EC 2.3.1.180
   14-methyl-pentadecanoyl-ACP + CoA <-> acyl carrier protein + fa6coa,Iso-C16:0 CoA Isohexadecanoyl-CoA  (cytosol)
   Genes: UMA_RS19760
   MetaNetX MNXR53365

6. 15-methyl-hexa-decanoyl-ACP[acyl-carrier-protein] transferase, EC 2.3.1.180
   15-methyl-hexa-decanoyl-ACP + CoA <-> acyl carrier protein + fa11coa, Iso-C17:0 CoA Isoheptadecanoyl-CoA  (cytosol)
   Genes: UMA_RS19760
   MetaNetX MNXR53363

7. 13-methyl-tetra-decanoyl-ACP[acyl-carrier-protein] transferase, EC 2.3.1.180
   13-methyl-tetra-decanoyl-ACP + CoA <-> acyl carrier protein + fa3coa,Iso-C15:0 CoA Isopentadecanoyl-CoA  (cytosol)
   Genes: UMA_RS19760
   MetaNetX MNXR53362

8. 12-methyl-tridecanoyl-ACP[acyl-carrier-protein] transferase, EC 2.3.1.180
   12-methyl-tridecanoyl-ACP + CoA <-> acyl carrier protein + fa1coa,Iso-C14:0 CoA Isotetradecanoyl-CoA  (cytosol)
   Genes: UMA_RS19760
   MetaNetX MNXR53364

9. 3-methylbutanoyl-CoA[acyl-carrier-protein] transferase, EC 2.3.1.180
   acyl carrier protein + Isovaleryl-CoA <-> 3-methylbutanoyl-ACP,isovaleryl-ACP + CoA  (cytosol)
   Genes: UMA_RS19760
   MetaNetX MNXR53358

10. hexadecanoyl-ACP[acyl-carrier-protein] transferase, EC 2.3.1.180
   CoA + Palmitoyl-ACP (n-C16:0ACP) <-> acyl carrier protein + Palmitoyl-CoA (n-C16:0CoA)  (cytosol)
   Genes: UMA_RS19760
   MetaNetX MNXR78083

11. stearyl-ACP[acyl-carrier-protein] transferase, EC 2.3.1.180
   CoA + Octadecanoyl-ACP (n-C18:0ACP) <-> acyl carrier protein + Stearoyl-CoA (n-C18:0CoA)  (cytosol)
   Genes: UMA_RS19760
   MetaNetX MNXR53368

12. tetradecanoyl-ACP[acyl-carrier-protein] transferase, EC 2.3.1.180
   CoA + Myristoyl-ACP (n-C14:0ACP) <-> acyl carrier protein + Tetradecanoyl-CoA (n-C14:0CoA)  (cytosol)
   Genes: UMA_RS19760
   MetaNetX MNXR53366

13. myristoyl-1-acylglycerol-3-phosphate O-acyltransferase, EC 2.3.1.51
   1-tetradecanoyl-sn-glycerol 3-phosphate + Tetradecanoyl-CoA (n-C14:0CoA) -> CoA + 1,2-ditetradecanoyl-sn-glycerol 3-phosphate  (cytosol)
   Genes: UMA_RS18845
   MetaNetX MNXR94333

14. CDP-diacylglycerol synthetase (n-C14:0), EC 2.7.7.41
   CTP + H+ + 1,2-ditetradecanoyl-sn-glycerol 3-phosphate -> CDP-1,2-ditetradecanoylglycerol + Diphosphate  (cytosol)
   Genes: UMA_RS17795
   MetaNetX MNXR82152

15. Phosphatidylglycerol synthase (n-C14:0), EC 2.7.8.5
   CDP-1,2-ditetradecanoylglycerol + Glycerol 3-phosphate -> CMP + H+ + Phosphatidylglycerophosphate (ditetradecanoyl, n-C14:0)  (cytosol)
   Genes: UMA_RS05410
   MetaNetX MNXR69693

16. stearoyl-1-acylglycerol-3-phosphate O-acyltransferase, EC 2.3.1.51
   1-octadecanoyl-sn-glycerol 3-phosphate + Stearoyl-CoA (n-C18:0CoA) -> CoA + 1,2-dioctadecanoyl-sn-glycerol 3-phosphate  (cytosol)
   Genes: UMA_RS18845
   MetaNetX MNXR94334

17. CDP-diacylglycerol synthetase (n-C18:0), EC 2.7.7.41
   CTP + H+ + 1,2-dioctadecanoyl-sn-glycerol 3-phosphate -> CDP-1,2-dioctadecanoylglycerol + Diphosphate  (cytosol)
   Genes: UMA_RS17795
   MetaNetX MNXR82154

18. Phosphatidylglycerol synthase (n-C18:0), EC 2.7.8.5
   CDP-1,2-dioctadecanoylglycerol + Glycerol 3-phosphate -> CMP + H+ + Phosphatidylglycerophosphate (dioctadecanoyl, n-C18:0)  (cytosol)
   Genes: UMA_RS05410
   MetaNetX MNXR69698

19. phosphatidylglycerol phosphate phosphatase (n-C18:0), EC 3.1.3.27
   H2O + Phosphatidylglycerophosphate (dioctadecanoyl, n-C18:0) -> Phosphatidylglycerol (dioctadecanoyl, n-C18:0) + phosphate  (cytosol)
   MetaNetX MNXR69686

20. stearoyl-cardiolipin synthase, EC 2.7.8.-
   2 Phosphatidylglycerol (dioctadecanoyl, n-C18:0) <-> cardiolipin (tetraoctadecanoyl, n-C18:0) + Glycerol  (cytosol)
   Genes: UMA_RS09340 or UMA_RS14305
   MetaNetX MNXR80555

21. myristoyl-cardiolipin synthase, EC 2.7.8.-
   2 Phosphatidylglycerol (ditetradecanoyl, n-C14:0) <-> cardiolipin (tetratetradecanoyl, n-C14:0) + Glycerol  (cytosol)
   Genes: UMA_RS14305 or UMA_RS09340
   MetaNetX MNXR94338

22. palmitoyl-cardiolipin synthase, EC 2.7.8.-
   2 Phosphatidylglycerol (dihexadecanoyl, n-C16:0) <-> cardiolipin (tetrahexadecanoyl, n-C16:0) + Glycerol  (cytosol)
   Genes: UMA_RS09340 or UMA_RS14305
   MetaNetX MNXR80553

23. anteisopentadecanoyl-cardiolipin synthase, EC 2.7.8.-
   2 Phosphatidylglycerol (12-methyl-tetradecanoyl, anteiso-C15) <-> cardiolipin (12-methyl-tetradecanoyl, anteiso-C15) + Glycerol  (cytosol)
   Genes: UMA_RS09340 or UMA_RS14305
   MetaNetX MNXR80560

24. anteisoheptadecanoyl-cardiolipin synthase, EC 2.7.8.-
   2 Phosphatidylglycerol (14-methyl-hexadecanoyl, anteiso-C17) <-> cardiolipin (14-methyl-hexadecanoyl, anteiso-C17) + Glycerol  (cytosol)
   Genes: UMA_RS09340 or UMA_RS14305
   MetaNetX MNXR80557

25. isotetradecanoyl-cardiolipin synthase, EC 2.7.8.-
   2 Phosphatidylglycerol (12-methyltridecanoyl, iso-C14) <-> cardiolipin (12-methyl-tridecanoyl, iso-C14) + Glycerol  (cytosol)
   Genes: UMA_RS14305 or UMA_RS09340
   MetaNetX MNXR80558

26. isopentadecanoyl-cardiolipin synthase, EC 2.7.8.-
   2 Phosphatidylglycerol (13-methyltetradecanoyl, iso-C15) <-> cardiolipin (13-methyl-tetradecanoyl, iso-C15) + Glycerol  (cytosol)
   Genes: UMA_RS14305 or UMA_RS09340
   MetaNetX MNXR80559

27. isohexadecanoyl-cardiolipin synthase, EC 2.7.8.-
   2 Phosphatidylglycerol (14-methylpentadecanoyl, iso-C16) <-> cardiolipin (14-methyl-pentadecanoyl, iso-C16) + Glycerol  (cytosol)
   Genes: UMA_RS14305 or UMA_RS09340
   MetaNetX MNXR80561

28. isoheptadecanoyl-cardiolipin synthase, EC 2.7.8.-
   2 Phosphatidylglycerol (15-methyl-hexadecanoyl, iso-C17) <-> cardiolipin (15-methyl-hexadecanoyl, iso-C17) + Glycerol  (cytosol)
   Genes: UMA_RS14305 or UMA_RS09340
   MetaNetX MNXR80556

29. Glycerol dehydrogenase, EC 1.1.1.6
   Glycerol + NAD+ -> glycerone + H+ + NADH  (cytosol)
   Genes: UMA_RS05385 or UMA_RS13040 or UMA_RS10565
   MetaNetX MNXR69172

30. Glycerol Kinase, EC 2.7.1.30
   ATP + Glycerol -> ADP + Glycerol 3-phosphate + H+  (cytosol)
   Genes: UMA_RS15765
   Rhea 21647; KEGG R00847; MetaNetX MNXR100348

31. glycerol-3-phosphate acyltransferase (C12:0), EC 2.3.1.15
   Dodecanoyl-ACP (n-C12:0ACP) + Glycerol 3-phosphate -> 1-acyl-sn-glycerol 3-phosphate(2-) + acyl carrier protein  (cytosol)
   Genes: UMA_RS05205 and unknown gene
   MetaNetX MNXR55513

32. 1-tetradecanoyl-sn-glycerol 3-phosphate O-acyltransferase (n-C12:0), EC 2.3.1.51
   1-acyl-sn-glycerol 3-phosphate(2-) + Dodecanoyl-ACP (n-C12:0ACP) -> acyl carrier protein + 1,2-didodecanoyl-sn-glycerol 3-phosphate  (cytosol)
   Genes: UMA_RS18845
   MetaNetX MNXR68311

33. CDP-diacylglycerol synthetase (n-C12:0), EC 2.7.7.41
   CTP + H+ + 1,2-didodecanoyl-sn-glycerol 3-phosphate -> CDP-1,2-didodecanoylglycerol + Diphosphate  (cytosol)
   Genes: UMA_RS17795
   MetaNetX MNXR68647

34. Phosphatidylglycerol synthase (n-C12:0), EC 2.7.8.5
   CDP-1,2-didodecanoylglycerol + Glycerol 3-phosphate -> CMP + H+ + Phosphatidylglycerophosphate (didodecanoyl, n-C12:0)  (cytosol)
   Genes: UMA_RS05410
   MetaNetX MNXR69692

35. Lysophospholipase L1 (2-acylglycerophosphotidate, n-C12:0), EC 3.1.1.5
   1-acyl-sn-glycerol 3-phosphate(2-) + H2O -> laurate + Glycerol 3-phosphate + H+  (cytosol)
   Genes: UMA_RS07015
   MetaNetX MNXR3269

36. glycerol-3-phosphate acyltransferase (C14:0), EC 2.3.1.15
   Glycerol 3-phosphate + Myristoyl-ACP (n-C14:0ACP) -> 1-tetradecanoyl-sn-glycerol 3-phosphate + acyl carrier protein  (cytosol)
   Genes: UMA_RS05205 and unknown gene
   MetaNetX MNXR69065

37. 1-tetradecanoyl-sn-glycerol 3-phosphate O-acyltransferase (n-C14:0), EC 2.3.1.51
   1-tetradecanoyl-sn-glycerol 3-phosphate + Myristoyl-ACP (n-C14:0ACP) -> acyl carrier protein + 1,2-ditetradecanoyl-sn-glycerol 3-phosphate  (cytosol)
   Genes: UMA_RS18845
   MetaNetX MNXR81582

38. Lysophospholipase L1 (2-acylglycerophosphotidate, n-C14:0), EC 3.1.1.5
   1-tetradecanoyl-sn-glycerol 3-phosphate + H2O -> Glycerol 3-phosphate + H+ + tetradecanoate (n-C14:0)  (cytosol)
   Genes: UMA_RS07015
   MetaNetX MNXR3270

39. glycerol-3-phosphate acyltransferase (C14:1), EC 2.3.1.15
   Glycerol 3-phosphate + cis-tetradec-7-enoyl-[acyl-carrier protein] (n-C14:1) -> 1-tetradec-7-enoyl-sn-glycerol 3-phosphate + acyl carrier protein  (cytosol)
   Genes: UMA_RS05205 and unknown gene
   MetaNetX MNXR69066

40. 1-tetradec-7-enoyl-sn-glycerol 3-phosphate O-acyltransferase (n-C14:1), EC 2.3.1.51
   1-tetradec-7-enoyl-sn-glycerol 3-phosphate + cis-tetradec-7-enoyl-[acyl-carrier protein] (n-C14:1) -> acyl carrier protein + 1,2-ditetradec-7-enoyl-sn-glycerol 3-phosphate  (cytosol)
   Genes: UMA_RS18845
   MetaNetX MNXR68313

41. CDP-diacylglycerol synthetase (n-C14:1), EC 2.7.7.41
   CTP + H+ + 1,2-ditetradec-7-enoyl-sn-glycerol 3-phosphate -> CDP-1,2-ditetradec-7-enoylglycerol + Diphosphate  (cytosol)
   Genes: UMA_RS17795
   MetaNetX MNXR68649

42. Phosphatidylglycerol synthase (n-C14:1), EC 2.7.8.5
   CDP-1,2-ditetradec-7-enoylglycerol + Glycerol 3-phosphate -> CMP + H+ + Phosphatidylglycerophosphate (ditetradec-7-enoyl, n-C14:1)  (cytosol)
   Genes: UMA_RS05410
   MetaNetX MNXR69694

43. Lysophospholipase L1 (2-acylglycerophosphotidate, n-C14:1), EC 3.1.1.5
   1-tetradec-7-enoyl-sn-glycerol 3-phosphate + H2O -> Glycerol 3-phosphate + H+ + tetradecenoate (n-C14:1)  (cytosol)
   Genes: UMA_RS07015
   MetaNetX MNXR69333

44. glycerol-3-phosphate acyltransferase (C16:0), EC 2.3.1.15
   Glycerol 3-phosphate + Palmitoyl-ACP (n-C16:0ACP) -> 1-hexadecanoyl-sn-glycerol 3-phosphate + acyl carrier protein  (cytosol)
   Genes: UMA_RS05205 and unknown gene
   MetaNetX MNXR69067

45. palmitoyl-1-acylglycerol-3-phosphate O-acyltransferase, EC 2.3.1.51
   1-hexadecanoyl-sn-glycerol 3-phosphate + Palmitoyl-CoA (n-C16:0CoA) -> CoA + 1,2-dihexadecanoyl-sn-glycerol 3-phosphate  (cytosol)
   Genes: UMA_RS18845
   MetaNetX MNXR94332

46. CDP-diacylglycerol synthetase (n-C16:0), EC 2.7.7.41
   CTP + H+ + 1,2-dihexadecanoyl-sn-glycerol 3-phosphate -> CDP-1,2-dihexadecanoylglycerol + Diphosphate  (cytosol)
   Genes: UMA_RS17795
   MetaNetX MNXR82153

47. Phosphatidylglycerol synthase (n-C16:0), EC 2.7.8.5
   CDP-1,2-dihexadecanoylglycerol + Glycerol 3-phosphate -> CMP + H+ + Phosphatidylglycerophosphate (dihexadecanoyl, n-C16:0)  (cytosol)
   Genes: UMA_RS05410
   MetaNetX MNXR69695

48. 1-hexadecanoyl-sn-glycerol 3-phosphate O-acyltransferase (n-C16:0), EC 2.3.1.51
   1-hexadecanoyl-sn-glycerol 3-phosphate + Palmitoyl-ACP (n-C16:0ACP) -> acyl carrier protein + 1,2-dihexadecanoyl-sn-glycerol 3-phosphate  (cytosol)
   Genes: UMA_RS18845
   MetaNetX MNXR81583

49. Lysophospholipase L1 (2-acylglycerophosphotidate, n-C16:0), EC 3.1.1.5
   1-hexadecanoyl-sn-glycerol 3-phosphate + H2O -> Glycerol 3-phosphate + H+ + Hexadecanoate (n-C16:0)  (cytosol)
   Genes: UMA_RS07015
   MetaNetX MNXR69334

50. glycerol-3-phosphate acyltransferase (C16:1), EC 2.3.1.15
   Glycerol 3-phosphate + cis-hexadec-9-enoyl-[acyl-carrier protein] (n-C16:1) -> 1-hexadec-9-enoyl-sn-glycerol 3-phosphate + acyl carrier protein  (cytosol)
   Genes: UMA_RS05205 and unknown gene
   MetaNetX MNXR82925

51. 1-hexadec-7-enoyl-sn-glycerol 3-phosphate O-acyltransferase (n-C16:1), EC 2.3.1.51
   1-hexadec-9-enoyl-sn-glycerol 3-phosphate + cis-hexadec-9-enoyl-[acyl-carrier protein] (n-C16:1) -> acyl carrier protein + 1,2-dihexadec-9-enoyl-sn-glycerol 3-phosphate  (cytosol)
   Genes: UMA_RS18845
   MetaNetX MNXR81585

52. CDP-diacylglycerol synthetase (n-C16:1), EC 2.7.7.41
   CTP + H+ + 1,2-dihexadec-9-enoyl-sn-glycerol 3-phosphate -> CDP-1,2-dihexadec-9-enoylglycerol + Diphosphate  (cytosol)
   Genes: UMA_RS17795
   MetaNetX MNXR68652

53. Phosphatidylglycerol synthase (n-C16:1), EC 2.7.8.5
   CDP-1,2-dihexadec-9-enoylglycerol + Glycerol 3-phosphate -> CMP + H+ + Phosphatidylglycerophosphate (dihexadec-9-enoyl, n-C16:1)  (cytosol)
   Genes: UMA_RS05410
   MetaNetX MNXR69697

54. Lysophospholipase L1 (2-acylglycerophosphotidate, n-C16:1), EC 3.1.1.5
   1-hexadec-9-enoyl-sn-glycerol 3-phosphate + H2O -> Glycerol 3-phosphate + H+ + Hexadecenoate (n-C16:1)  (cytosol)
   Genes: UMA_RS07015
   MetaNetX MNXR80380

55. glycerol-3-phosphate acyltransferase (C18:0), EC 2.3.1.15
   Glycerol 3-phosphate + Octadecanoyl-ACP (n-C18:0ACP) -> 1-octadecanoyl-sn-glycerol 3-phosphate + acyl carrier protein  (cytosol)
   Genes: UMA_RS05205 and unknown gene
   MetaNetX MNXR82926

56. 1-octadecanoyl-sn-glycerol 3-phosphate O-acyltransferase (n-C18:0), EC 2.3.1.51
   1-octadecanoyl-sn-glycerol 3-phosphate + Octadecanoyl-ACP (n-C18:0ACP) -> acyl carrier protein + 1,2-dioctadecanoyl-sn-glycerol 3-phosphate  (cytosol)
   Genes: UMA_RS18845
   MetaNetX MNXR81586

57. Phosphatidate phosphatase (n-C18:0), EC 3.1.3.4
   H2O + 1,2-dioctadecanoyl-sn-glycerol 3-phosphate -> 1,2-Diacyl-sn-glycerol (dioctadecanoyl, n-C18:0) + phosphate  (cytosol)
   MetaNetX MNXR94236

58. diacylglycerol kinase (n-C18:0), EC 2.7.1.107
   1,2-Diacyl-sn-glycerol (dioctadecanoyl, n-C18:0) + ATP -> ADP + H+ + 1,2-dioctadecanoyl-sn-glycerol 3-phosphate  (cytosol)
   Genes: UMA_RS17395
   MetaNetX MNXR94183

59. Lysophospholipase L1 (2-acylglycerophosphotidate, n-C18:0), EC 3.1.1.5
   1-octadecanoyl-sn-glycerol 3-phosphate + H2O -> Glycerol 3-phosphate + H+ + octadecanoate (n-C18:0)  (cytosol)
   Genes: UMA_RS07015
   MetaNetX MNXR69336

60. glycerol-3-phosphate acyltransferase (C18:1), EC 2.3.1.15
   Glycerol 3-phosphate + cis-octadec-11-enoyl-[acyl-carrier protein] (n-C18:1) -> 1-octadec-11-enoyl-sn-glycerol 3-phosphate + acyl carrier protein  (cytosol)
   Genes: UMA_RS05205 and unknown gene
   MetaNetX MNXR82928

61. 1-octadec-7-enoyl-sn-glycerol 3-phosphate O-acyltransferase (n-C18:1), EC 2.3.1.51
   1-octadec-11-enoyl-sn-glycerol 3-phosphate + cis-octadec-11-enoyl-[acyl-carrier protein] (n-C18:1) -> acyl carrier protein + 1,2-dioctadec-11-enoyl-sn-glycerol 3-phosphate  (cytosol)
   Genes: UMA_RS18845
   MetaNetX MNXR81588

62. CDP-diacylglycerol synthetase (n-C18:1), EC 2.7.7.41
   CTP + H+ + 1,2-dioctadec-11-enoyl-sn-glycerol 3-phosphate -> CDP-1,2-dioctadec-11-enoylglycerol + Diphosphate  (cytosol)
   Genes: UMA_RS17795
   MetaNetX MNXR68654

63. Phosphatidylglycerol synthase (n-C18:1), EC 2.7.8.5
   CDP-1,2-dioctadec-11-enoylglycerol + Glycerol 3-phosphate -> CMP + H+ + Phosphatidylglycerophosphate (dioctadec-11-enoyl, n-C18:1)  (cytosol)
   Genes: UMA_RS05410
   MetaNetX MNXR69699

64. Lysophospholipase L1 (2-acylglycerophosphotidate, n-C18:1), EC 3.1.1.5
   1-octadec-11-enoyl-sn-glycerol 3-phosphate + H2O -> Glycerol 3-phosphate + H+ + octadecenoate (n-C18:1)  (cytosol)
   Genes: UMA_RS07015
   MetaNetX MNXR69337

65. anteisopentadecanoyl-glycerol-3-phosphate O-acyltransferase, EC 2.3.1.15
   fa4coa,Anteiso-C15:0 CoA Anteisopentadecanoyl-CoA + Glycerol 3-phosphate + H+ -> 1-anteisopentadecanoyl-sn-glycerol 3-phosphate (12-methyl-tetradecanoyl, anteiso-C15) + CoA  (cytosol)
   Genes: unknown gene and UMA_RS05205
   MetaNetX MNXR28666

66. anteisopentadecanoyl-1-acylglycerol-3-phosphate O-acyltransferase, EC 2.3.1.51
   1-anteisopentadecanoyl-sn-glycerol 3-phosphate (12-methyl-tetradecanoyl, anteiso-C15) + fa4coa,Anteiso-C15:0 CoA Anteisopentadecanoyl-CoA -> CoA + H+ + 1,2-dianteisopentadecanoyl-sn-glycerol 3-phosphate (12-methyl-tetradecanoyl, anteiso-C15)  (cytosol)
   Genes: UMA_RS18845
   MetaNetX MNXR28675

67. anteisopentadecanoyl-phosphatidate cytidylyltransferase, EC 2.7.7.41
   CTP + H+ + 1,2-dianteisopentadecanoyl-sn-glycerol 3-phosphate (12-methyl-tetradecanoyl, anteiso-C15) -> CDP-1,2-dianteisopentadecanoylglycerol (12-methyl-tetradecanoyl, anteiso-C15) + Diphosphate  (cytosol)
   Genes: UMA_RS17795
   MetaNetX MNXR80505

68. anteisopentadecanoyl-CDPdiacylglycerolsn-glycerol-3-phosphate 3-phosphatidyltransferase, EC 2.7.8.5
   CDP-1,2-dianteisopentadecanoylglycerol (12-methyl-tetradecanoyl, anteiso-C15) + Glycerol 3-phosphate -> CMP + H+ + Phosphatidylglycerophosphate (12-methyl-tetradecanoyl, anteiso-C15)  (cytosol)
   Genes: UMA_RS05410
   MetaNetX MNXR28720

69. anteisoheptadecanoyl-glycerol-3-phosphate O-acyltransferase, EC 2.3.1.15
   fa12coa,Anteiso-C17:0 CoA Anteisoheptadecanoyl-CoA + Glycerol 3-phosphate -> 1-anteisoheptadecanoyl-sn-glycerol 3-phosphate (14-methyl-hexadecanoyl, anteiso-C17) + CoA  (cytosol)
   Genes: unknown gene and UMA_RS05205
   MetaNetX MNXR28663

70. anteisoheptadecanoyl-1-acylglycerol-3-phosphate O-acyltransferase, EC 2.3.1.51
   1-anteisoheptadecanoyl-sn-glycerol 3-phosphate (14-methyl-hexadecanoyl, anteiso-C17) + fa12coa,Anteiso-C17:0 CoA Anteisoheptadecanoyl-CoA -> CoA + 1,2-dianteisoheptadecanoyl-sn-glycerol 3-phosphate (14-methyl-hexadecanoyl, anteiso-C17)  (cytosol)
   Genes: UMA_RS18845
   MetaNetX MNXR28671

71. anteisoheptadecanoyl-phosphatidate cytidylyltransferase, EC 2.7.7.41
   CTP + H+ + 1,2-dianteisoheptadecanoyl-sn-glycerol 3-phosphate (14-methyl-hexadecanoyl, anteiso-C17) -> CDP-1,2-dianteisoheptadecanoylglycerol (14-methyl-hexadecanoyl, anteiso-C17) + Diphosphate  (cytosol)
   Genes: UMA_RS17795
   MetaNetX MNXR80502

72. anteisoheptadecanoyl-CDPdiacylglycerolsn-glycerol-3-phosphate 3-phosphatidyltransferase, EC 2.7.8.5
   CDP-1,2-dianteisoheptadecanoylglycerol (14-methyl-hexadecanoyl, anteiso-C17) + Glycerol 3-phosphate -> CMP + H+ + Phosphatidylglycerophosphate (14-methyl-hexadecanoyl, anteiso-C17)  (cytosol)
   Genes: UMA_RS05410
   MetaNetX MNXR28717

73. anteisoheptadecanoyl-Phosphatidylglycerophosphate phosphohydrolase, EC 3.1.3.27
   H2O + Phosphatidylglycerophosphate (14-methyl-hexadecanoyl, anteiso-C17) -> Phosphatidylglycerol (14-methyl-hexadecanoyl, anteiso-C17) + phosphate  (cytosol)
   MetaNetX MNXR28723

74. anteisoheptadecanoyl-CDPdiacylglycerol-serine O-phosphatidyltransferase, EC 2.7.8.8
   CDP-1,2-dianteisoheptadecanoylglycerol (14-methyl-hexadecanoyl, anteiso-C17) + L-serine -> CMP + H+ + Phosphatidylserine (14-methyl-hexadecanoyl, anteiso-C17)  (cytosol)
   MetaNetX MNXR28684

75. anteisoheptadecanoyl-phosphatidylserine decarboxylase, EC 4.1.1.65
   H+ + Phosphatidylserine (14-methyl-hexadecanoyl, anteiso-C17) -> CO2 + Phosphatidylethanolamine (14-methyl-hexadecanoyl, anteiso-C17)  (cytosol)
   MetaNetX MNXR28690

76. anteisoheptadecanoyl-phosphatidic acid phosphatase, EC 3.1.3.4
   H2O + 1,2-dianteisoheptadecanoyl-sn-glycerol 3-phosphate (14-methyl-hexadecanoyl, anteiso-C17) -> 1,2-Dianteisoheptadecanoyl-sn-glycerol + phosphate  (cytosol)
   MetaNetX MNXR28696

77. anteisoheptadecanoyl-UDP-glucosyltransferase (monoglucosyl)
   1,2-Dianteisoheptadecanoyl-sn-glycerol + UDPglucose <-> H+ + Monoglucosyl-1,2 dianteisoheptadecanoylglycerol + UDP  (cytosol)
   MetaNetX MNXR80529

78. anteisoheptadecanoyl-UDP-glucosyltransferase (diglucosyl)
   Monoglucosyl-1,2 dianteisoheptadecanoylglycerol + UDPglucose <-> Diglucosyl-1,2 dianteisoheptadecanoylglycerol + H+ + UDP  (cytosol)
   MetaNetX MNXR80520

79. anteisoheptadecanoyl-Diacylglycerol kinase, EC 2.7.1.107
   1,2-Dianteisoheptadecanoyl-sn-glycerol + ATP -> ADP + H+ + 1,2-dianteisoheptadecanoyl-sn-glycerol 3-phosphate (14-methyl-hexadecanoyl, anteiso-C17)  (cytosol)
   Genes: UMA_RS17395
   MetaNetX MNXR28711